Pathway: RNA degradation - Mycoplasmopsis canis LV
KEGG pathway mcas03018
Organism: Mycoplasmopsis canis LV (Prokaryotes > Bacteria > Mycoplasmatota > Mycoplasmopsis)
Derived from the reference map by orthology, which does not show that the pathway is active here.
Class: Genetic Information Processing > Folding, sorting and degradation

The correct processing, quality control and turnover of cellular RNA molecules are critical to many aspects in the expression of genetic information. In eukaryotes, two major pathways of mRNA decay exist and both pathways are initiated by poly(A) shortening of the mRNA. In the 5' to 3' pathway, this is followed by decapping which then permits the 5' to 3' exonucleolytic degradation of transcripts. In the 3' to 5' pathway, the exosome, a large multisubunit complex, plays a key role. The exosome exists in archaeal cells, too. In bacteria, endoribonuclease E, a key enzyme involved in RNA decay and processing, organizes a protein complex called degradosome. RNase E or R interacts with the phosphate-dependent exoribonuclease polynucleotide phosphorylase, DEAD-box helicases, and additional factors in the RNA-degrading complex.

## Genes
- AAW50_00145: enolase [K01689; EC 4.2.1.11]
- AAW50_01680: ribonuclease R [K12573; EC 3.1.13.1]
- AAW50_00810: beta-lactamase [K12574; EC 3.1.-.-]
- AAW50_02930: hydrolase [K12574; EC 3.1.-.-]
- AAW50_00205: 6-phosphofructokinase [K00850; EC 2.7.1.11]
- dnaK (AAW50_01910): molecular chaperone DnaK [K04043]
